ubiquinol-9 biosynthesis (eukaryotic) in an organism or community that the file does not name
Subsystem of model_Enovogranatense_leaf (Grupo-de-Diseno-de-Productos-y-Procesos/GEMs-E.-novogranatense), a genome-scale metabolic model of an organism or community that the file does not name. It holds 3 reactions and 3 genes.
The model file names no subsystems; reactions are grouped by the subsystem or pathway that their identifiers have in BiGG, VMH, KEGG or MetaCyc, so a group may be only a fragment of its pathway.

reaction | equation | compartment | EC | gene rule | PMID
RXN-9278 | NADPH + O2 + H+ + Nonaprenyl-4-hydroxybenzoate <=> H2O + NADP + 3,4-dihydroxy-5-all-trans-nonaprenylbenzoate | m0 | 1.14.13.- | KAJ8751662.1 | -
3-nonaprenyl-4,5-dihydroxybenzoate methyltransferase | S-Adenosyl-L-methionine + 3,4-dihydroxy-5-all-trans-nonaprenylbenzoate <=> S-Adenosyl-homocysteine + H+ + 3-(3,7,11,15,19,23-nonamethyltetracosa-2,6,10,14,18,22-hexaenyl) -4-hydroxy-5-methoxy-benzoic acid | m0 | 2.1.1.114 | KAJ8754383.1 | -
RXN-9284 | H+ + 3-(3,7,11,15,19,23-nonamethyltetracosa-2,6,10,14,18,22-hexaenyl) -4-hydroxy-5-methoxy-benzoic acid <=> CO2 + 2-methoxy-6-(all-trans-nonaprenyl)phenol | m0 | 4.1.1.- | KAJ8898980.1 | -

Genes: KAJ8754383.1, KAJ8751662.1, KAJ8898980.1